EMBL GEMs Pseudomonas alcaligenes NEB 585: TCA cycle
Organism: Pseudomonas alcaligenes NEB 585
3 reactions and 4 genes.
The model file names no subsystems; reactions are grouped by the subsystem or pathway that their identifiers have in BiGG, VMH, KEGG or MetaCyc, so a group may be only a fragment of its pathway.

1. Pyruvate carboxylase (PC), EC 6.4.1.1
   ATP + Bicarbonate + Pyruvate → ADP + H+ + Oxaloacetate + Phosphate  (cytosol)
   Genes: WP_021702094.1 or WP_061905482.1

2. Pyruvate dehydrogenase (dihydrolipoamide dehydrogenase) reversible (PDHcr), EC 1.8.1.4
   NAD+ + Dihydrolipoamide → H+ + NADH + Lipoamide  (cytosol)
   Genes: WP_021699800.1

3. Oxoglutarate dehydrogenase (lipoamide) (AKGDa), EC 1.2.4.2
   2-Oxoglutarate + H+ + Lipoamide ⇌ CO2 + S Succinyldihydrolipoamide  (cytosol)
   Genes: WP_021699798.1